Flavonoid, isoflavonoid, and polyphenol metabolism in Salmonella enterica subsp enterica serovar Typhimurium str 4 74
Subsystem of AGORA2 Salmonella enterica subsp enterica serovar Typhimurium str 4 74, a genome-scale metabolic model of Salmonella enterica subsp enterica serovar Typhimurium str 4 74, version 2.01. It holds 24 reactions and 22 genes.

reaction | equation | compartment | EC | gene rule | PMID
AMZMT: S-Adenosyl-L-methionine:zymosterol C-methyltransferase | S-Adenosyl-L-methionine + zymosterol ⇌ S-Adenosyl-L-homocysteine + Fecosterol + H+ | cytosol | - | AX02_RS20045 or WP_000816247.1 | -
CARTNLMT: S-Adenosyl-L-methionine: Cycloartenol Methyltransferase | S-Adenosyl-L-methionine + Cycloartenol ⇌ 24-Methylenecycloartanol + S-Adenosyl-L-homocysteine + H+ | cytosol | - | WP_000816247.1 or AX02_RS20045 | -
CCLYSMT: S-Adenosyl-L-methionine:cytochrome-c-L-lysine N6-methyltransferase | Protein N6,N6-dimethyl-L-lysine + S-Adenosyl-L-methionine ⇌ Protein N6,N6,N6-trimethyl-L-lysine + S-Adenosyl-L-homocysteine | cytosol | - | AX02_RS16145 | -
CLYSMT: S-Adenosyl-L-methionine:calmodulin-L-lysine N6-methyltransferase | S-Adenosyl-L-methionine + Calmodulin L-lysine ⇌ S-Adenosyl-L-homocysteine + Calmodulin N6-methyl-L-lysine + H+ | cytosol | - | AX02_RS16145 | -
MDHHTMT: S-adenosyl-L-methionine:16-methoxy-2,3-dihydro-3-hydroxytabersonine N-methyltransferase | 16-Methoxy-2,3-dihydro-3-hydroxytabersonine + S-Adenosyl-L-methionine ⇌ S-Adenosyl-L-homocysteine + Deacetoxyvindoline + H+ | cytosol | - | WP_000805487.1 or AX02_RS04730 | -
SMTHFMT: S-Adenosyl-L-methionine:5,7,4-trihydroxyflavone 4-O-methyltransferase | S-Adenosyl-L-methionine + Apigenin ⇌ Acacetin + S-Adenosyl-L-homocysteine + H+ | cytosol | - | AX02_RS11230 or WP_000098879.1 | -
HCCOAHCLT: hydroxycinnamoyl-CoA:anthocyanidin 3,5-diglucoside 5-O-glucoside-6-O-hydroxycinnamoyltransferase | Caffeoyl-CoA + Pelargonidin 3,5-di-beta-D-glucoside ⇌ CoA + H+ + Pelargonidin 3-glucoside 5-caffeoylglucoside | cytosol | - | AX02_RS24665 | -
HCCOAHCMLT: hydroxycinnamoyl-CoA:anthocyanidin 3,5-diglucoside 5-O-glucoside-6-O-hydroxycinnamoyltransferase | Caffeoyl-CoA + Delphinidin 3,5-diglucoside ⇌ CoA + Delphinidin 3-glucoside 5-caffoyl-glucoside + H+ | cytosol | - | AX02_RS24665 | -
HCCOAHCT: hydroxycinnamoyl-CoA:anthocyanidin 3,5-diglucoside 5-O-glucoside-6-O-hydroxycinnamoyltransferase | 4-coumaroyl-CoA(4-) + Pelargonidin 3,5-di-beta-D-glucoside ⇌ Pelargonidin 3-O-beta-D-glucoside 5-O-(6-coumaroyl-beta-D-glucoside) + CoA | cytosol | - | AX02_RS24665 | -
HCLCOAHCT: hydroxycinnamoyl-CoA:anthocyanidin 3,5-diglucoside 5-O-glucoside-6-O-hydroxycinnamoyltransferase | 4-coumaroyl-CoA(4-) + Delphinidin 3,5-diglucoside ⇌ Delphinidin 3-O-beta-D-glucoside 5-O-(6-coumaroyl-beta-D-glucoside) + CoA | cytosol | - | AX02_RS24665 | -
HCMLCOAHCLT: hydroxycinnamoyl-CoA:anthocyanidin 3,5-diglucoside 5-O-glucoside-6-O-hydroxycinnamoyltransferase | Caffeoyl-CoA + Cyanin ⇌ Cyanidin 3-glucoside 5-caffeoylglucoside + CoA + H+ | cytosol | - | AX02_RS24665 | -
HCMLCOAHCT: hydroxycinnamoyl-CoA:anthocyanidin 3,5-diglucoside 5-O-glucoside-6-O-hydroxycinnamoyltransferase | 4-coumaroyl-CoA(4-) + Cyanin ⇌ Cyanidin 3-O-beta-D-glucoside 5-O-(6-coumaroyl-beta-D-glucoside) + CoA | cytosol | - | AX02_RS24665 | -
KVTNHHL: Kievitone-hydrate hydro-lyase | Kievitone hydrate ⇌ H2O + Kievitone | cytosol | - | AX02_RS12770 | -
MBFRLAAH: 4-Methylumbelliferyl-acetate acylhydrolase | 4-Methylumbelliferyl acetate + H2O ⇌ Acetate + H+ + Hymecromone | cytosol | - | AX02_RS06395 or WP_000801786.1 | -
MCOAMT: Malonyl-CoA:anthranilate N-malonyltransferase | anthranilate + Malonyl-CoA ⇌ CoA + N-Malonylanthranilate | cytosol | - | AX02_RS04890 or WP_001186673.1 | -
MNDLTOR: (R)-mandelate:NAD+ 2-oxidoreductase | NAD+ + (R)-Mandelate ⇌ Benzoylformate + H+ + NADH | cytosol | - | WP_001289141.1 or WP_000799940.1 or AX02_RS22940 | -
OOR: RCH2NH2:oxygen oxidoreductase(deaminating)(flavin-containing) | H2O + H+ + O2 + RCH2NH2 → Aldehyde + Hydrogen peroxide + Ammonium | cytosol | - | WP_001094307.1 | -
QRCTNOR: quercetin:oxygen 2,3-oxidoreductase (decyclizing) | O2 + Quercetin ⇌ 2-Protocatechoylphloroglucinolcarboxylate + carbon monoxide | cytosol | - | WP_000639789.1 or WP_000809973.1 | -
RCTRNLOR: (R)-(+)-Citronellal:NAD+ Oxidoreductase | H2O + NAD+ + (R)-(+)-Citronellal ⇌ Citronellate + 2 H+ + NADH | cytosol | - | AX02_RS22940 or WP_000799940.1 or WP_001289141.1 | -
SCTRNLOR: (S)-(-)-Citronellal:NAD+ Oxidoreductase | H2O + NAD+ + (S)-3,7-Dimethyloct-6-enal ⇌ Citronellate + 2 H+ + NADH | cytosol | - | WP_001289141.1 or WP_000799940.1 or AX02_RS22940 | -
THBOR: (S)-Tetrahydroberberine:oxigen oxidoreductase | H+ + 2 O2 + (S)-Tetrahydroberberine → Berberine + 2 Hydrogen peroxide | cytosol | - | WP_000291723.1 | -
THCLBMNOR: (S)-Tetrahydrocolumbamine:oxigen oxidoreductase | H+ + Isocorypalmine + 2 O2 → Columbamine + 2 Hydrogen peroxide | cytosol | - | WP_000291723.1 | -
VXNTHNNI: violaxanthin-neoxanthin isomerase (epoxide-opening) | Violaxanthin ⇌ Neoxanthin | cytosol | - | AX02_RS07870 or AX02_RS03695 | -
VXTHNNXI: violaxanthin-neoxanthin isomerase (epoxide-opening) | 9-cis-Neoxanthin ⇌ 9-cis-Violaxanthin | cytosol | - | AX02_RS07870 or AX02_RS03695 | -

Genes: AX02_RS20045, WP_000816247.1, AX02_RS16145, AX02_RS24665, AX02_RS12770, AX02_RS06395, WP_000801786.1, AX02_RS04890, WP_001186673.1, WP_000805487.1, AX02_RS04730, WP_001289141.1, WP_000799940.1, AX02_RS22940, WP_001094307.1, WP_000639789.1, WP_000809973.1, AX02_RS11230, WP_000098879.1, WP_000291723.1, AX02_RS07870, AX02_RS03695